203.100 (emmamglass/ProbioticsAndWomensHealth): Aminobenzoate degradation
Organism: Campylobacter rectus
4 reactions and 4 genes.
The model file names no subsystems; reactions are grouped by the subsystem or pathway that their identifiers have in BiGG, VMH, KEGG or MetaCyc, so a group may be only a fragment of its pathway.
Identifiers like lagg:B0E33_10030 are KEGG genes, often of other species, which seem to stand in for this genome's matching genes.

1. Acylamide aminohydrolase (rxn03869_c), EC 3.5.1.4
   Benzamide + H2O → NH3 + Benzoate  (cytosol)
   Genes: lagg:B0E33_10030

2. Nitrile aminohydrolase (rxn03870_c), EC 3.5.5.1
   Cyanobenzene + 2 H2O ⇌ NH3 + Benzoate  (cytosol)
   Genes: ccv:CCV52592_0982

3. vanillin:NAD oxidoreductase (rxn03969_c), EC 1.2.1.67
   Vanillin + H2O + NAD ⇌ Vanillate + NADH + 2 H+  (cytosol)
   Genes: pstg:E8M01_18255

4. 4-Hydroxybenzoate Carboxy-Lyase (Phenol-Forming) (rxn00921_c), EC 4.1.1.61
   4-Hydroxybenzoate + H+ → Phenol + CO2  (cytosol)
   Genes: cju:C8J_0719

Genes: lagg:B0E33_10030, pstg:E8M01_18255, cju:C8J_0719, ccv:CCV52592_0982